One subsystem of Magnetospirillum_magneticum_AMB-1_SEED_model (yw595/SEED), a genome-scale metabolic model of Paramagnetospirillum magneticum: 4 reactions and 8 genes.

- H2O + NAD + Acetaldehyde → NADH + Acetate + 2 H+ in the cytosol. Acetaldehyde:NAD+ oxidoreductase (EC 1.2.1.5), encoded by (peg.2292) or (peg.3237).
- Acetyl-CoA + Dihydrolipoamide ⇌ CoA + S-Acetyldihydrolipoamide in the cytosol. acetyl-CoA:enzyme N6-(dihydrolipoyl)lysine S-acetyltransferase (EC 2.3.1.12), encoded by peg.2039.
- Lipoamide + 2-Hydroxyethyl-ThPP ⇌ TPP + S-Acetyldihydrolipoamide in the cytosol. 2-(alpha-Hydroxyethyl)thiamine diphosphate:lipoamide (EC 1.2.4.1), encoded by (peg.2037 and peg.2038) or (peg.73).
- Pyruvate + TPP + H+ → CO2 + 2-Hydroxyethyl-ThPP in the cytosol. pyruvate:thiamin diphosphate acetaldehydetransferase (EC 1.2.4.1), encoded by (peg.2037 and peg.2038) or (peg.3153 and peg.3154) or (peg.73).

Subsystem: Pyruvate metabolism II: acetyl-CoA, acetogenesis from pyruvate